AGORA2 Fusobacterium necrophorum subsp funduliforme ATCC 51357: Cholesterol metabolism
Organism: Fusobacterium necrophorum subsp funduliforme ATCC 51357
4 reactions and 3 genes.

1. Dimethylallyltranstransferase, EC 2.5.1.1
   Dimethylallyl diphosphate + Isopentenyl diphosphate => Geranyl diphosphate + Diphosphate  (cytosol)
   Genes: unknown genes and HMPREF1049_RS01690

2. Geranyltranstransferase, EC 2.5.1.10
   Geranyl diphosphate + Isopentenyl diphosphate => Farnesyl diphosphate + Diphosphate  (cytosol)
   Genes: unknown genes and HMPREF1049_RS01690

3. Farnesyltranstransferase, EC 2.5.1.29
   Farnesyl diphosphate + Isopentenyl diphosphate => 2-trans,6-trans,10-trans-geranylgeranyl diphosphate(3-) + Diphosphate  (cytosol)
   Genes: HMPREF1049_RS02390

4. Farnesyltranstransferase (Trans, Trans, Cis-Geranylgeranyl Diphosphate-Generating), EC 2.5.1.-
   Farnesyl diphosphate + Isopentenyl diphosphate => Diphosphate + trans,trans,cis-Geranylgeranyl diphosphate  (cytosol)
   Genes: HMPREF1049_RS03090

Genes: HMPREF1049_RS01690, HMPREF1049_RS02390, HMPREF1049_RS03090